A KEGG organism pathway
Organism: Synechocystis sp. PCC 6714 (Prokaryotes > Bacteria > Cyanobacteriota > Synechocystis)
The steps and any description are KEGG's general ones. This genome's genes are matched to them by orthology.

[Reactions]
L-Glutamate => L-Glutamyl 5-phosphate. ATP + L-Glutamate <=> ADP + L-Glutamyl 5-phosphate (R00239, EC 2.7.2.11). Catalysed by glutamate 5-kinase: proB (D082_23710).
L-Glutamyl 5-phosphate => L-Glutamate 5-semialdehyde. L-Glutamate 5-semialdehyde + Orthophosphate + NADP+ <=> L-Glutamyl 5-phosphate + NADPH + H+ (R03313, EC 1.2.1.41). Catalysed by glutamate-5-semialdehyde dehydrogenase: proA (D082_02060), proA (D082_14370).

This pathway is Carbapenem biosynthesis - Synechocystis sp. PCC 6714.
KEGG pathway syj00332
Class: Metabolism > Biosynthesis of other secondary metabolites
